superpathway of fatty acid biosynthesis II (plant) in an organism or community that the file does not name
Subsystem of Generated from BioCyc Pathway/Genome Database (streppneumo/isp), a genome-scale metabolic model of an organism or community that the file does not name. It holds 30 reactions.
The model file names no subsystems; reactions are grouped by the subsystem or pathway that their identifiers have in BiGG, VMH, KEGG or MetaCyc, so a group may be only a fragment of its pathway.

1. (3R)-3-Hydroxyhexanoyl-[acyl-carrier-protein]:NADP+ oxidoreductase
   a 3-oxo-hexanoyl-[acp]: + NADPH: C21H26N7O17P3 + H+: H -> an (R)-3-hydroxyhexanoyl-[acp]: + NADP+: C21H25N7O17P3  (CCO-CYTOSOL)

2. (3R)-3-Hydroxybutanoyl-[acyl-carrier-protein] hydro-lyase
   an (R)-3-hydroxyhexanoyl-[acp]: -> a trans hex-2-enoyl-[acp]: + H2O: H2O  (CCO-CYTOSOL)

3. Hexanoyl-[acyl-carrier protein]:malonyl-CoA
   a trans hex-2-enoyl-[acp]: + NADH: C21H27N7O14P2 + H+: H -> a hexanoyl-[acyl-carrier-protein]: + NAD+: C21H26N7O14P2  (CCO-CYTOSOL)

4. hexanoyl-[acyl-carrier protein]:malonyl-[acyl-carrier-protein]
   a hexanoyl-[acyl-carrier-protein]: + a malonyl-[acp]: -> a 3-oxo-octanoyl-[acp]: + CO2: CO2 + a holo-[acyl-carrier protein]:  (CCO-CYTOSOL)

5. fatty-acyl-ACP hydrolase
   a palmitoyl-[acp]: + H2O: H2O <-> palmitate: C16H31O2 + a holo-[acyl-carrier protein]: + H+: H  (CCO-CYTOSOL)

6. Hexadecanoyl-[acyl-carrier-protein]:malonyl-[acyl-carrier-protein]  C-acyltransferase
   a palmitoyl-[acp]: + malonyl-CoA: C24H33N7O19P3S + H+: H -> a 3-oxo-stearoyl-[acp]: + CO2: CO2 + coenzyme A: C21H32N7O16P3S  (CCO-CYTOSOL)

7. 3-oxo-stearoyl-[acyl-carrier protein] reductase
   a 3-oxo-stearoyl-[acp]: + NADPH: C21H26N7O17P3 + H+: H -> a (R)-3-hydroxystearoyl-[acp]: + NADP+: C21H25N7O17P3  (CCO-CYTOSOL)

8. 3-hydroxystearoyl-[acyl-carrier protein] dehydratase
   a (R)-3-hydroxystearoyl-[acp]: -> a trans-octadec-2-enoyl-[acp]: + H2O: H2O  (CCO-CYTOSOL)

9. rxn07579
   a trans-octadec-2-enoyl-[acp]: + NADH: C21H27N7O14P2 + H+: H -> a stearoyl-[acp]: + NAD+: C21H26N7O14P2  (CCO-CYTOSOL)

10. fatty-acyl-ACP hydrolase
   a stearoyl-[acp]: + H2O: H2O -> stearate: C18H35O2 + a holo-[acyl-carrier protein]: + H+: H  (CCO-CYTOSOL)

11. Dodecanoyl-[acyl-carrier protein]:malonyl-CoA
   a trans dodec-2-enoyl-[acp]: + NADH: C21H27N7O14P2 + H+: H -> a dodecanoyl-[acp]: + NAD+: C21H26N7O14P2  (CCO-CYTOSOL)

12. dodecanoyl-[acyl-carrier-protein]:malonyl-[acyl-carrier-protein]
   a dodecanoyl-[acp]: + a malonyl-[acp]: -> a 3-oxo-myristoyl-[acp]: + CO2: CO2 + a holo-[acyl-carrier protein]:  (CCO-CYTOSOL)

13. (3R)-3-Hydroxytetradecanoyl-[acyl-carrier-protein]:NADP+
   a 3-oxo-myristoyl-[acp]: + NADPH: C21H26N7O17P3 + H+: H -> an (3R)-3-hydroxymyristoyl-[acp]: + NADP+: C21H25N7O17P3  (CCO-CYTOSOL)

14. (3R)-3-Hydroxypalmitoyl-[acyl-carrier-protein] hydro-lyase
   an (3R)-3-hydroxymyristoyl-[acp]: -> a trans tetradec-2-enoyl-[acp]: + H2O: H2O  (CCO-CYTOSOL)

15. enoyl-[acyl-carrier-protein] reductase (NADH) (n-C14:0)
   a trans tetradec-2-enoyl-[acp]: + NADH: C21H27N7O14P2 + H+: H -> a myristoyl-[acp]: + NAD+: C21H26N7O14P2  (CCO-CYTOSOL)

16. 3-oxo-palmitoyl-[acyl-carrier protein] synthase
   a myristoyl-[acp]: + a malonyl-[acp]: -> a 3-oxo-palmitoyl-[acp]: + CO2: CO2 + a holo-[acyl-carrier protein]:  (CCO-CYTOSOL)

17. 3-oxo-palmitoyl-[acyl-carrier protein] reductase
   a 3-oxo-palmitoyl-[acp]: + NADPH: C21H26N7O17P3 + H+: H -> an (R)-3-hydroxypalmitoyl-[acp]: + NADP+: C21H25N7O17P3  (CCO-CYTOSOL)

18. Octanoyl-[acyl-carrier protein]:malonyl-CoA
   a trans oct-2-enoyl-[acp]: + NADH: C21H27N7O14P2 + H+: H -> an octanoyl-[acp]: + NAD+: C21H26N7O14P2  (CCO-CYTOSOL)

19. Octanoyl-[acyl-carrier protein]:malonyl-[acyl-carrier-protein]
   an octanoyl-[acp]: + a malonyl-[acp]: -> a 3-oxo-decanoyl-[acp]: + CO2: CO2 + a holo-[acyl-carrier protein]:  (CCO-CYTOSOL)

20. (3R)-3-Hydroxydecanoyl-[acyl-carrier-protein]:NADP+ oxidoreductase
   a 3-oxo-decanoyl-[acp]: + NADPH: C21H26N7O17P3 + H+: H -> an (R)-3-hydroxydecanoyl-[acp]: + NADP+: C21H25N7O17P3  (CCO-CYTOSOL)

21. (3R)-3-hydroxydecanoyl-[acyl-carrier protein] hydro-lyase
   an (R)-3-hydroxydecanoyl-[acp]: -> a trans-delta2-decenoyl-[acp]: + H2O: H2O  (CCO-CYTOSOL)

22. trans-delta2-decenoyl-[acp]-reductase
   a trans-delta2-decenoyl-[acp]: + NADH: C21H27N7O14P2 + H+: H -> a decanoyl-[acp]: + NAD+: C21H26N7O14P2  (CCO-CYTOSOL)

23. Decanoyl-[acyl-carrier protein]:malonyl-[acyl-carrier-protein]
   a decanoyl-[acp]: + a malonyl-[acp]: -> a 3-oxo-dodecanoyl-[acp]: + CO2: CO2 + a holo-[acyl-carrier protein]:  (CCO-CYTOSOL)

24. (3R)-3-Hydroxydodecanoyl-[acyl-carrier-protein]:NADP+ oxidoreductase
   a 3-oxo-dodecanoyl-[acp]: + NADPH: C21H26N7O17P3 + H+: H -> a (R)-3-hydroxydodecanoyl-[acp]: + NADP+: C21H25N7O17P3  (CCO-CYTOSOL)

25. (3R)-3-Hydroxybutanoyl-[acyl-carrier-protein] hydro-lyase
   a (R)-3-hydroxydodecanoyl-[acp]: -> a trans dodec-2-enoyl-[acp]: + H2O: H2O  (CCO-CYTOSOL)

26. enoyl-[acyl-carrier-protein] reductase (NADH) (n-C16:0)
   a trans hexadecenoyl-[acp]: + NADH: C21H27N7O14P2 + H+: H -> a palmitoyl-[acp]: + NAD+: C21H26N7O14P2  (CCO-CYTOSOL)

27. crotonyl-[acp] reductase
   a crotonyl-[acp]: + NADH: C21H27N7O14P2 + H+: H -> a butyryl-[acp]: + NAD+: C21H26N7O14P2  (CCO-CYTOSOL)

28. butyryl-[acyl-carrier protein]:malonyl-[acyl-carrier-protein]
   a butyryl-[acp]: + a malonyl-[acp]: -> a 3-oxo-hexanoyl-[acp]: + CO2: CO2 + a holo-[acyl-carrier protein]:  (CCO-CYTOSOL)

29. 3-oxo-octanoyl-[acyl-carrier protein] reductase
   a 3-oxo-octanoyl-[acp]: + NADPH: C21H26N7O17P3 + H+: H -> a (R)-3-hydroxyoctanoyl-[acp]: + NADP+: C21H25N7O17P3  (CCO-CYTOSOL)

30. acetoacetyl-[acyl-carrier protein] reductase
   an acetoacetyl-[acp]: + NADPH: C21H26N7O17P3 + H+: H -> a (R)-3-hydroxybutanoyl-[acp]: + NADP+: C21H25N7O17P3  (CCO-CYTOSOL)